# Metabolic pathways - Promicromonospora sp. MS192 (part 3 of 3)
KEGG pathway proz01100
Organism: Promicromonospora sp. MS192 (Prokaryotes > Bacteria > Actinomycetota > Promicromonospora)
Projected from a reference pathway through KEGG orthologs, so not all of it need apply to this organism.
Only part of this genome's gene assignments is listed here.

## Further reactions
* Indoleglycerol phosphate <=> L-Tryptophan. L-Serine + Indoleglycerol phosphate <=> L-Tryptophan + D-Glyceraldehyde 3-phosphate + H2O (R02722, EC 4.2.1.20). Catalysed by tryptophan synthase alpha chain: trpA.
* L-Aspartate 4-semialdehyde <=> L-2,4-Diaminobutanoate. L-Glutamate + L-Aspartate 4-semialdehyde <=> 2-Oxoglutarate + L-2,4-Diaminobutanoate (R06977, EC 2.6.1.76). Catalysed by diaminobutyrate-2-oxoglutarate transaminase: ectB (ACO229_08755).
* L-2,4-Diaminobutanoate <=> N(gamma)-Acetyldiaminobutyrate. L-2,4-Diaminobutanoate + Acetyl-CoA <=> N(gamma)-Acetyldiaminobutyrate + CoA (R06978, EC 2.3.1.178). Catalysed by L-2,4-diaminobutyric acid acetyltransferase: ectA (ACO229_08750).
* D-Glucuronate <=> D-Fructuronate (R01482, EC 5.3.1.12). Catalysed by glucuronate isomerase: uxaC (ACO229_19785).
* Sedoheptulose 7-phosphate <=> D-glycero-beta-D-manno-Heptose 7-phosphate (R05645, EC 5.3.1.28). Catalysed by D-sedoheptulose 7-phosphate isomerase: ACO229_16455.
* O-Phospho-L-homoserine <=> L-Threonine. O-Phospho-L-homoserine + H2O <=> L-Threonine + Orthophosphate (R01466, EC 4.2.3.1). Catalysed by threonine synthase: thrC (ACO229_26155).
* Pantothenate <=> D-4'-Phosphopantothenate. ATP + Pantothenate <=> ADP + D-4'-Phosphopantothenate (R03018, EC 2.7.1.33). Catalysed by type I pantothenate kinase: coaA (ACO229_18420).
* 2-Hydroxy-5-carboxymethylmuconate semialdehyde <=> 5-Carboxymethyl-2-hydroxymuconate. 2-Hydroxy-5-carboxymethylmuconate semialdehyde + NAD+ + H2O <=> 5-Carboxymethyl-2-hydroxymuconate + NADH + H+ (R04418, EC 1.2.1.60). Catalysed by 5-carboxymethyl-2-hydroxymuconic-semialdehyde dehydrogenase: hpaE (ACO229_10960).
* D-Galacturonate <=> D-Tagaturonate (R01983, EC 5.3.1.12). Catalysed by glucuronate isomerase: uxaC.
* GTP <=> (8S)-3',8-Cyclo-7,8-dihydroguanosine 5'-triphosphate. GTP + S-Adenosyl-L-methionine + Reduced acceptor <=> (8S)-3',8-Cyclo-7,8-dihydroguanosine 5'-triphosphate + 5'-Deoxyadenosine + L-Methionine + Acceptor (R09394, EC 4.1.99.22). Catalysed by GTP 3',8-cyclase: moaA (ACO229_17110).
* (8S)-3',8-Cyclo-7,8-dihydroguanosine 5'-triphosphate <=> Precursor Z. (8S)-3',8-Cyclo-7,8-dihydroguanosine 5'-triphosphate + H2O <=> Precursor Z + Diphosphate (R11372, EC 4.6.1.17). Catalysed by cyclic pyranopterin monophosphate synthase: moaC (ACO229_22955).
* Sarcosine <=> Glycine. Sarcosine + H2O + Oxygen <=> Glycine + Formaldehyde + Hydrogen peroxide (R00610, EC 1.5.3.1). Catalysed by sarcosine oxidase: solA (ACO229_05595), solA (ACO229_17355).
* GDP <=> GTP. ATP + GDP <=> ADP + GTP (R00330, EC 2.7.4.6). Catalysed by nucleoside-diphosphate kinase: ndk.
* L-Glutamate <=> L-Glutamyl 5-phosphate. ATP + L-Glutamate <=> ADP + L-Glutamyl 5-phosphate (R00239, EC 2.7.2.11). Catalysed by glutamate 5-kinase: proB (ACO229_00945).
* (R)-2-Methylmalate <=> 2-Methylmaleate. (R)-2-Methylmalate <=> 2-Methylmaleate + H2O (R03896, EC 4.2.1.35). Catalysed by 3-isopropylmalate/(R)-2-methylmalate dehydratase large subunit: leuC; 3-isopropylmalate/(R)-2-methylmalate dehydratase small subunit: leuD.
* 2-Methylmaleate <=> D-erythro-3-Methylmalate. 2-Methylmaleate + H2O <=> D-erythro-3-Methylmalate (R03898, EC 4.2.1.35). Catalysed by 3-isopropylmalate/(R)-2-methylmalate dehydratase large subunit: leuC; 3-isopropylmalate/(R)-2-methylmalate dehydratase small subunit: leuD.
* dTDP-4-dehydro-beta-L-rhamnose <=> dTDP-L-rhamnose. dTDP-L-rhamnose + NADP+ <=> dTDP-4-dehydro-beta-L-rhamnose + NADPH + H+ (R02777, EC 1.1.1.133). Catalysed by dTDP-4-dehydrorhamnose reductase: rfbD (ACO229_16040).
* Sedoheptulose 7-phosphate <=> D-glycero-alpha-D-manno-Heptose 7-phosphate (R09769, EC 5.3.1.28). Catalysed by D-sedoheptulose 7-phosphate isomerase: ACO229_16455.
* O-Acetyl-L-serine + Hydrogen sulfide <=> L-Cysteine. O-Acetyl-L-serine + Hydrogen sulfide <=> L-Cysteine + Acetate (R00897, EC 2.5.1.47). Catalysed by cysteine synthase: cysK (ACO229_15205).
* UDP-N-acetyl-alpha-D-glucosamine <=> UDP-N-acetyl-D-mannosamine (R00420, EC 5.1.3.14). Catalysed by UDP-N-acetylglucosamine 2-epimerase (non-hydrolysing): wecB (ACO229_17455).
* Ubiquinone + NADH + H+ => Ubiquinol + NAD+. Ubiquinone + NADH + H+ + 4 H+ <=> Ubiquinol + NAD+ + 4 H+ (R11945, EC 7.1.1.2). Catalysed by NADH-quinone oxidoreductase subunit A: ACO229_19080; NADH-quinone oxidoreductase subunit E: nuoE (ACO229_19060); NADH-quinone oxidoreductase subunit F: nuoF (ACO229_19055); NADH-quinone oxidoreductase subunit H: nuoH (ACO229_19045); NADH-quinone oxidoreductase subunit I: nuoI (ACO229_19040); NADH-quinone oxidoreductase subunit K: nuoK (ACO229_19030); NADH-quinone oxidoreductase subunit L: nuoL (ACO229_19025); NADH-quinone oxidoreductase subunit N: nuoN (ACO229_19015).
* D-Ribose 5-phosphate <=> 5-Phospho-alpha-D-ribose 1-diphosphate. ATP + D-Ribose 5-phosphate <=> AMP + 5-Phospho-alpha-D-ribose 1-diphosphate (R01049, EC 2.7.6.1). Catalysed by ribose-phosphate pyrophosphokinase: ACO229_25105.
* D-Ribose 5-phosphate + D-Glyceraldehyde 3-phosphate + L-Glutamine <=> Pyridoxal phosphate. D-Ribose 5-phosphate + D-Glyceraldehyde 3-phosphate + L-Glutamine <=> Pyridoxal phosphate + L-Glutamate + 3 H2O + Orthophosphate (R10089, EC 4.3.3.6). Catalysed by pyridoxal 5'-phosphate synthase pdxS subunit: pdxS (ACO229_05120); pyridoxal 5'-phosphate synthase pdxT subunit: pdxT (ACO229_05205).
* 2-Oxoadipate <=> Glutaryl-CoA. 2-Oxoadipate + CoA + NAD+ <=> Glutaryl-CoA + CO2 + NADH + H+ (R01933, EC 1.2.1.-). Catalysed by dihydrolipoyl dehydrogenase: lpdA.
* Acetoacetyl-CoA <=> Acetoacetate. Succinyl-CoA + Acetoacetate <=> Succinate + Acetoacetyl-CoA (R00410, EC 2.8.3.5). Catalysed by 3-oxoacid CoA-transferase subunit A: ACO229_16735.
* Propanoyl-CoA <=> Propanoyl phosphate. Propanoyl-CoA + Orthophosphate <=> Propanoyl phosphate + CoA (R00921, EC 2.3.1.8). Catalysed by phosphate acetyltransferase: pta.
* Propanoyl-CoA <=> 2-Methylacetoacetyl-CoA. Propanoyl-CoA + Acetyl-CoA <=> CoA + 2-Methylacetoacetyl-CoA (R00927, EC 2.3.1.16). Catalysed by acetyl-CoA acyltransferase: ACO229_04805.
* L-Glutamate <=> L-Glutamine. L-Glutamine + H2O <=> L-Glutamate + Ammonia (R00256, EC 3.5.1.2, 6.3.5.5). Catalysed by carbamoyl-phosphate synthase large subunit: carB; carbamoyl-phosphate synthase small subunit: carA; phosphoribosylformylglycinamidine synthase subunit PurQ / glutaminase: purQ.
* L-Glutamate <=> D-Glutamate (R00260, EC 5.1.1.3). Catalysed by glutamate racemase: murI (ACO229_15690).
* 2-Oxoglutarate <=> L-Glutamate. 2 L-Glutamate + NADP+ <=> L-Glutamine + 2-Oxoglutarate + NADPH + H+ (R00114, EC 1.4.1.13). Catalysed by glutamate synthase (NADPH) large chain: gltB.
* Acetate <=> Acetyl adenylate. ATP + Acetate <=> Diphosphate + Acetyl adenylate (R00316, EC 6.2.1.1). Catalysed by acetyl-CoA synthetase: acs.
* Acetyl adenylate <=> Acetyl-CoA. Acetyl adenylate + CoA <=> AMP + Acetyl-CoA (R00236, EC 6.2.1.1). Catalysed by acetyl-CoA synthetase: acs.
* Acetaldehyde <=> Acetate. Acetaldehyde + NADP+ + H2O <=> Acetate + NADPH + H+ (R00711, EC 1.2.1.-). Catalysed by aldehyde dehydrogenase: ACO229_17025.
* Pyruvate <=> Acetyl-CoA. Pyruvate + CoA + NAD+ <=> Acetyl-CoA + CO2 + NADH + H+ (R00209, EC 1.2.1.104). Catalysed by pyruvate dehydrogenase E1 component: aceE (ACO229_02500); dihydrolipoyl dehydrogenase: lpdA; pyruvate dehydrogenase E2 component (dihydrolipoyllysine-residue acetyltransferase): sucB (ACO229_03340).
* Phosphoenolpyruvate <=> Pyruvate. Nucleoside triphosphate + Pyruvate <=> NDP + Phosphoenolpyruvate (R02320, EC 2.7.1.40). Catalysed by pyruvate kinase: pyk.
* Enolpyruvoyl-2-diphospho-5'-guanosine <=> Dehydro coenzyme F420-0. Enolpyruvoyl-2-diphospho-5'-guanosine + 7,8-Didemethyl-8-hydroxy-5-deazariboflavin <=> GMP + Dehydro coenzyme F420-0 (R12648, EC 2.7.8.28). Catalysed by LPPG:FO 2-phospho-L-lactate transferase: cofD.
* Dehydro coenzyme F420-0 <=> Coenzyme F420-0. Coenzyme F420-0 + FMN <=> Dehydro coenzyme F420-0 + Reduced FMN (R12720, EC 1.3.8.17). Catalysed by dehydro coenzyme F420 reductase / coenzyme F420-0:L-glutamate ligase / coenzyme F420-1:gamma-L-glutamate ligase: cofE.
* 2-Oxoglutarate <=> Succinyl-CoA. 2-Oxoglutarate + CoA + NAD+ <=> Succinyl-CoA + CO2 + NADH + H+ (R08549, EC 1.2.1.105). Catalysed by dihydrolipoyl dehydrogenase: lpdA; multifunctional 2-oxoglutarate metabolism enzyme: ACO229_16870.
* D-Glutamate <=> D-Glutamine. D-Glutamine + H2O <=> D-Glutamate + Ammonia (R01579, EC 3.5.1.2). Catalysed by phosphoribosylformylglycinamidine synthase subunit PurQ / glutaminase: purQ.
* Itaconate <=> Itaconyl-CoA. ATP + Itaconate + CoA <=> ADP + Orthophosphate + Itaconyl-CoA (R02404, EC 6.2.1.5). Catalysed by succinyl-CoA synthetase alpha subunit: sucD; succinyl-CoA synthetase beta subunit: sucC.
* GDP <=> GTP. GTP + Pyruvate <=> GDP + Phosphoenolpyruvate (R00430, EC 2.7.1.40). Catalysed by pyruvate kinase: pyk.
* Guanine <=> GMP. GMP + Diphosphate <=> Guanine + 5-Phospho-alpha-D-ribose 1-diphosphate (R01229, EC 2.4.2.8). Catalysed by hypoxanthine phosphoribosyltransferase: hpt (ACO229_23930).
* Xanthine <=> Xanthosine 5'-phosphate. Xanthosine 5'-phosphate + Diphosphate <=> Xanthine + 5-Phospho-alpha-D-ribose 1-diphosphate (R02142, EC 2.4.2.8). Catalysed by hypoxanthine phosphoribosyltransferase: hpt.
* dGTP <=> dGMP. dGTP + H2O <=> dGMP + Diphosphate (R01855, EC 3.6.1.-). Catalysed by XTP/dITP diphosphohydrolase: rdgB (ACO229_15680).
* Tetrahydrofolate <=> 10-Formyltetrahydrofolate. 10-Formyltetrahydrofolate + H2O <=> Formate + Tetrahydrofolate (R00944, EC 3.5.1.10). Catalysed by formyltetrahydrofolate deformylase: purU (ACO229_17780).
* Tetrahydrofolate <=> 10-Formyltetrahydrofolate. L-Methionyl-tRNA + 10-Formyltetrahydrofolate <=> Tetrahydrofolate + N-Formylmethionyl-tRNA (R03940, EC 2.1.2.9). Catalysed by methionyl-tRNA formyltransferase: fmt (ACO229_09190).
* Tetrahydrofolate <=> 5,10-Methenyltetrahydrofolate. 5'-Phosphoribosylglycinamide + 5,10-Methenyltetrahydrofolate + H2O <=> 5'-Phosphoribosyl-N-formylglycinamide + Tetrahydrofolate (R04326, EC 2.1.2.2). Catalysed by phosphoribosylglycinamide formyltransferase 1: purN.
* Adenosine <=> Adenine. Adenosine + Orthophosphate <=> Adenine + alpha-D-Ribose 1-phosphate (R01561, EC 2.4.2.1). Catalysed by purine-nucleoside/S-methyl-5'-thioadenosine phosphorylase / adenosine deaminase: pgeF.
* dATP <=> dADP. dATP + Pyruvate <=> dADP + Phosphoenolpyruvate (R01138, EC 2.7.1.40). Catalysed by pyruvate kinase: pyk.
* IMP <=> Hypoxanthine. IMP + Diphosphate <=> Hypoxanthine + 5-Phospho-alpha-D-ribose 1-diphosphate (R01132, EC 2.4.2.8). Catalysed by hypoxanthine phosphoribosyltransferase: hpt.
* IMP <=> GMP. IMP + Ammonia + NADP+ <=> GMP + NADPH + H+ (R01134, EC 1.7.1.7). Catalysed by GMP reductase: ACO229_04730.
* Dimethylallyl diphosphate <=> tRNA containing 6-isopentenyladenosine. Dimethylallyl diphosphate + tRNA adenine <=> Diphosphate + tRNA containing 6-isopentenyladenosine (R01122, EC 2.5.1.75). Catalysed by tRNA dimethylallyltransferase: miaA (ACO229_12800).
* 3-Methyl-2-oxobutanoic acid <=> L-Valine. L-Valine + Pyruvate <=> 3-Methyl-2-oxobutanoic acid + L-Alanine (R01215, EC 2.6.1.66). Catalysed by alanine-synthesizing transaminase: ACO229_05320.
* 3-Methyl-2-oxobutanoic acid <=> [Dihydrolipoyllysine-residue (2-methylpropanoyl)transferase] S-(2-methylpropanoyl)dihydrolipoyllysine. 3-Methyl-2-oxobutanoic acid + Enzyme N6-(lipoyl)lysine <=> [Dihydrolipoyllysine-residue (2-methylpropanoyl)transferase] S-(2-methylpropanoyl)dihydrolipoyllysine + CO2 (R01701, EC 1.2.4.4). Catalysed by 2-oxoisovalerate dehydrogenase E1 component subunit alpha: pdhA; 2-oxoisovalerate dehydrogenase E1 component subunit beta: ACO229_22680.
* 2-Oxobutanoate <=> 2-(alpha-Hydroxypropyl)thiamine diphosphate. 2-Oxobutanoate + Thiamin diphosphate <=> 2-(alpha-Hydroxypropyl)thiamine diphosphate + CO2 (R10996, EC 1.2.4.4). Catalysed by 2-oxoisovalerate dehydrogenase E1 component subunit alpha: pdhA; 2-oxoisovalerate dehydrogenase E1 component subunit beta: ACO229_22680.
* 2-(alpha-Hydroxypropyl)thiamine diphosphate <=> Enzyme N6-(S-propyldihydrolipoyl)lysine. 2-(alpha-Hydroxypropyl)thiamine diphosphate + Enzyme N6-(lipoyl)lysine <=> Enzyme N6-(S-propyldihydrolipoyl)lysine + Thiamin diphosphate (R10997, EC 1.2.4.4). Catalysed by 2-oxoisovalerate dehydrogenase E1 component subunit alpha: pdhA; 2-oxoisovalerate dehydrogenase E1 component subunit beta: ACO229_22680.
* (S)-3-Methyl-2-oxopentanoic acid <=> [Dihydrolipoyllysine-residue (2-methylpropanoyl)transferase] S-(2-methylbutanoyl)dihydrolipoyllysine. (S)-3-Methyl-2-oxopentanoic acid + Enzyme N6-(lipoyl)lysine <=> [Dihydrolipoyllysine-residue (2-methylpropanoyl)transferase] S-(2-methylbutanoyl)dihydrolipoyllysine + CO2 (R04225, EC 1.2.4.4). Catalysed by 2-oxoisovalerate dehydrogenase E1 component subunit alpha: pdhA; 2-oxoisovalerate dehydrogenase E1 component subunit beta: ACO229_22680.
* beta-D-Glucose <=> beta-D-Glucose 6-phosphate. Polyphosphate + beta-D-Glucose <=> Polyphosphate + beta-D-Glucose 6-phosphate (R02187, EC 2.7.1.63). Catalysed by polyphosphate glucokinase: ACO229_18455.
* CDP <=> CMP. ATP + CMP <=> ADP + CDP (R00512, EC 2.7.4.25). Catalysed by CMP/dCMP kinase: cmk (ACO229_06075).
* dCTP <=> dUTP. dCTP + H2O <=> dUTP + Ammonia (R02325, EC 3.5.4.13). Catalysed by dCTP deaminase: dcd (ACO229_22830).
* dUDP <=> dUMP. ATP + dUMP <=> ADP + dUDP (R02098, EC 2.7.4.9). Catalysed by dTMP kinase: tmk.
* Cadaverine <=> 5-Aminopentanal. Cadaverine + H2O + Oxygen <=> 5-Aminopentanal + Ammonia + Hydrogen peroxide (R06740, EC 1.4.3.21). Catalysed by primary-amine oxidase: ACO229_18380.
* L-Serine <=> 5,10-Methylenetetrahydromethanopterin. L-Serine + 5,6,7,8-Tetrahydromethanopterin <=> 5,10-Methylenetetrahydromethanopterin + Glycine + H2O (R09099, EC 2.1.2.1). Catalysed by glycine hydroxymethyltransferase: glyA.
* Chitin <=> N-Acetyl-D-glucosamine. Chitin + H2O <=> N-Acetyl-D-glucosamine + Chitin (R01206, EC 3.2.1.14). Catalysed by chitinase: ACO229_23795.
* Chitin <=> Chitobiose. Chitin + H2O <=> Chitobiose + Chitin (R02334, EC 3.2.1.14). Catalysed by chitinase: ACO229_23795.
* Uroporphyrinogen I <=> Coproporphyrinogen I. Uroporphyrinogen I <=> Coproporphyrinogen I + 4 CO2 (R04972, EC 4.1.1.37). Catalysed by uroporphyrinogen decarboxylase: hemE.
* Hydroxyproline <=> L-1-Pyrroline-3-hydroxy-5-carboxylate. Hydroxyproline + NAD+ <=> L-1-Pyrroline-3-hydroxy-5-carboxylate + NADH + H+ (R03291, EC 1.5.1.2). Catalysed by pyrroline-5-carboxylate reductase: proC.
* Hydroxyproline <=> L-1-Pyrroline-3-hydroxy-5-carboxylate. Hydroxyproline + NADP+ <=> L-1-Pyrroline-3-hydroxy-5-carboxylate + NADPH + H+ (R03293, EC 1.5.1.2). Catalysed by pyrroline-5-carboxylate reductase: proC.
* alpha-D-Ribose 1-phosphate <=> D-Ribose 5-phosphate (R01057, EC 5.4.2.2). Catalysed by phosphoglucomutase: pgm.
* UMP <=> Uracil. UMP + Diphosphate <=> Uracil + 5-Phospho-alpha-D-ribose 1-diphosphate (R00966, EC 2.4.2.9). Catalysed by uracil phosphoribosyltransferase: upp (ACO229_23175); pyrimidine operon attenuation protein / uracil phosphoribosyltransferase: pyrR (ACO229_09265).
* meso-2,6-Diaminoheptanedioate <=> UDP-N-acetylmuramoyl-L-alanyl-gamma-D-glutamyl-meso-2,6-diaminopimelate. ATP + UDP-N-acetylmuramoyl-L-alanyl-D-glutamate + meso-2,6-Diaminoheptanedioate <=> ADP + Orthophosphate + UDP-N-acetylmuramoyl-L-alanyl-gamma-D-glutamyl-meso-2,6-diaminopimelate (R02788, EC 6.3.2.13). Catalysed by UDP-N-acetylmuramoyl-L-alanyl-D-glutamate--2,6-diaminopimelate ligase: ACO229_12325.
* Sucrose <=> D-Glucose + D-Fructose. Sucrose + H2O <=> D-Fructose + D-Glucose (R00801, EC 3.2.1.20). Catalysed by alpha-glucosidase: ACO229_24795.
* Cellulose <=> Cellodextrin. Cellulose + H2O <=> Cellulose + Cellodextrin (R11307, EC 3.2.1.4). Catalysed by endoglucanase: ACO229_13660.
* Cellodextrin <=> Cellobiose (R11308, EC 3.2.1.4). Catalysed by endoglucanase: ACO229_13660.
* L-Arabinose <=> L-Ribulose (R01761, EC 5.3.1.4). Catalysed by L-arabinose isomerase: araA (ACO229_19340).
* Nicotinate D-ribonucleotide <=> Deamino-NAD+. Deamino-NAD+ + H2O <=> AMP + Nicotinate D-ribonucleotide (R03004, EC 3.6.1.22). Catalysed by NAD+ diphosphatase: nudC (ACO229_17645).
* NAD+ <=> NADP+. NADPH + NAD+ <=> NADP+ + NADH (R00112, EC 1.6.1.1). Catalysed by NAD(P) transhydrogenase: sthA (ACO229_05880).
* NAD+ <=> NADP+. NADPH + NAD+ + H+ <=> NADP+ + NADH + H+ (R13176, EC 7.1.1.1). Catalysed by proton-translocating NAD(P)+ transhydrogenase subunit beta: pntB (ACO229_01310).
* dGDP <=> dGTP. dGTP + Pyruvate <=> dGDP + Phosphoenolpyruvate (R01858, EC 2.7.1.40). Catalysed by pyruvate kinase: pyk.
* dCDP <=> dCMP. ATP + dCMP <=> ADP + dCDP (R01665, EC 2.7.4.25). Catalysed by CMP/dCMP kinase: cmk.
* Links Enzyme N6-(lipoyl)lysine + 4-Methyl-2-oxopentanoate and [Dihydrolipoyllysine-residue (2-methylpropanoyl)transferase] S-(3-methylbutanoyl)dihydrolipoyllysine. 4-Methyl-2-oxopentanoate + Enzyme N6-(lipoyl)lysine <=> [Dihydrolipoyllysine-residue (2-methylpropanoyl)transferase] S-(3-methylbutanoyl)dihydrolipoyllysine + CO2 (R01702, EC 1.2.4.4). Catalysed by 2-oxoisovalerate dehydrogenase E1 component subunit alpha: pdhA; 2-oxoisovalerate dehydrogenase E1 component subunit beta: ACO229_22680.
* L-Alanine <=> D-Alanine (R00401, EC 5.1.1.1). Catalysed by alanine racemase: alr (ACO229_00670), alr (ACO229_18335).
* L-Citrulline <=> L-Arginine. L-Arginine + H2O <=> L-Citrulline + Ammonia (R00552, EC 3.5.3.6). Catalysed by arginine deiminase: ACO229_01935.
* Indole <=> L-Tryptophan. L-Serine + Indole <=> L-Tryptophan + H2O (R00674, EC 4.2.1.20). Catalysed by tryptophan synthase alpha chain: trpA.
* 2-Dehydro-3-deoxy-D-gluconate <=> (4S)-4,6-Dihydroxy-2,5-dioxohexanoate. 2-Dehydro-3-deoxy-D-gluconate + NAD+ <=> (4S)-4,6-Dihydroxy-2,5-dioxohexanoate + NADH + H+ (R01542, EC 1.1.1.127). Catalysed by 2-dehydro-3-deoxy-D-gluconate 5-dehydrogenase: kduD (ACO229_16390).
* O-Phospho-L-serine <=> L-Cysteine. O-Phospho-L-serine + Hydrogen sulfide <=> L-Cysteine + Orthophosphate (R07274, EC 2.5.1.47). Catalysed by cysteine synthase: cysK.
* 3-Oxopimeloyl-CoA <=> Glutaryl-CoA. 3-Oxopimeloyl-CoA + CoA <=> Glutaryl-CoA + Acetyl-CoA (R05586, EC 2.3.1.16). Catalysed by acetyl-CoA acyltransferase: ACO229_04805.
* Urea-1-carboxylate <=> CO2. Urea-1-carboxylate + H2O <=> 2 CO2 + 2 Ammonia (R00005, EC 3.5.1.54). Catalysed by allophanate hydrolase: atzF (ACO229_22625).
* Starch <=> Dextrin. Starch <=> Dextrin + Maltose (R02112, EC 3.2.1.1). Catalysed by alpha-amylase: ACO229_22165.
* Maltodextrin <=> Maltose. Maltodextrin + H2O <=> Maltose (R11262, EC 3.2.1.1). Catalysed by alpha-amylase: ACO229_22165.
* Maltose <=> D-Glucose. Maltose + H2O <=> 2 D-Glucose (R00028, EC 3.2.1.20). Catalysed by alpha-glucosidase: ACO229_24795.
* Maltose <=> D-Glucose. Amylose + n D-Glucose <=> n Maltose (R05196, EC 2.4.1.25). Catalysed by 4-alpha-glucanotransferase: malQ.
* Tyramine <=> 4-Hydroxyphenylacetaldehyde. Tyramine + H2O + Oxygen <=> 4-Hydroxyphenylacetaldehyde + Ammonia + Hydrogen peroxide (R02382, EC 1.4.3.21). Catalysed by primary-amine oxidase: ACO229_18380.
* 1,3-Diaminopropane <=> 3-Aminopropanal. 1,3-Diaminopropane + Oxygen + H2O <=> 3-Aminopropanal + Ammonia + Hydrogen peroxide (R03139, EC 1.4.3.21). Catalysed by primary-amine oxidase: ACO229_18380.
* N-Acylsphingosine <=> Glucosylceramide. Glucosylceramide + H2O <=> D-Glucose + N-Acylsphingosine (R01498, EC 3.2.1.45). Catalysed by glucosylceramidase: ACO229_06110.
* Dopamine <=> 3,4-Dihydroxyphenylacetaldehyde. Dopamine + H2O + Oxygen <=> 3,4-Dihydroxyphenylacetaldehyde + Ammonia + Hydrogen peroxide (R04300, EC 1.4.3.21). Catalysed by primary-amine oxidase: ACO229_18380.
* Propanoate <=> Propanoyl-CoA. ATP + Propanoate + CoA <=> AMP + Diphosphate + Propanoyl-CoA (R00925, EC 6.2.1.1). Catalysed by acetyl-CoA synthetase: acs.
* Glycerone <=> Glycerone phosphate. Phosphoenolpyruvate + Glycerone <=> Pyruvate + Glycerone phosphate (R01012, EC 2.7.1.121). Catalysed by phosphoenolpyruvate---glycerone phosphotransferase subunit DhaK: dhaK (ACO229_13325); phosphoenolpyruvate---glycerone phosphotransferase subunit DhaL: dhaL (ACO229_13320).
* N-Methylputrescine <=> 1-Methylpyrrolinium. N-Methylputrescine + Oxygen + H+ <=> 1-Methylpyrrolinium + Hydrogen peroxide + Ammonia (R04027, EC 1.4.3.21). Catalysed by primary-amine oxidase: ACO229_18380.
* D-Galactose <=> D-Tagatose (R13545, EC 5.3.1.4). Catalysed by L-arabinose isomerase: araA.
* Raffinose <=> Sucrose. Raffinose + H2O <=> D-Galactose + Sucrose (R01103, EC 3.2.1.22). Catalysed by alpha-galactosidase: ACO229_04020.
* Melibiose <=> D-Glucose. Melibiose + H2O <=> D-Galactose + D-Glucose (R01101, EC 3.2.1.22). Catalysed by alpha-galactosidase: ACO229_04020.
* D-Gal alpha 1->6D-Gal alpha 1->6D-Glucose <=> D-Galactose. D-Gal alpha 1->6D-Gal alpha 1->6D-Glucose + H2O <=> D-Galactose + Melibiose (R05549, EC 3.2.1.22). Catalysed by alpha-galactosidase: ACO229_04020.
* Raffinose <=> Stachyose. Stachyose + H2O <=> Raffinose + D-Galactose (R03634, EC 3.2.1.22). Catalysed by alpha-galactosidase: ACO229_04020.
* sn-Glycerol 3-phosphate <=> Glycerol. ATP + Glycerol <=> ADP + sn-Glycerol 3-phosphate (R00847, EC 2.7.1.30). Catalysed by glycerol kinase: glpK (ACO229_19420).
* N-Acetyl-D-glucosamine 6-phosphate <=> N-Acetylmuramic acid 6-phosphate. (R)-Lactate + N-Acetyl-D-glucosamine 6-phosphate <=> N-Acetylmuramic acid 6-phosphate + H2O (R08555, EC 4.2.1.126). Catalysed by N-acetylmuramic acid 6-phosphate etherase: murQ (ACO229_00260).
* Lactosylceramide <=> Globotriaosylceramide. H2O + Globotriaosylceramide <=> D-Galactose + Lactosylceramide (R05961, EC 3.2.1.22). Catalysed by alpha-galactosidase: ACO229_04020.
* CDP-diacylglycerol <=> Phosphatidylglycerophosphate. CDP-diacylglycerol + sn-Glycerol 3-phosphate <=> CMP + Phosphatidylglycerophosphate (R01801, EC 2.7.8.5). Catalysed by CDP-diacylglycerol---glycerol-3-phosphate 3-phosphatidyltransferase: pgsA (ACO229_12885).
* D-Glucose 6-phosphate <=> D-Fructose 6-phosphate (R00771, EC 5.3.1.9). Catalysed by glucose-6-phosphate isomerase: pgi.
* Cys-Gly <=> Glycine + L-Cysteine. Cys-Gly + H2O <=> L-Cysteine + Glycine (R00899, EC 3.4.11.2). Catalysed by aminopeptidase N: pepN (ACO229_15265).
* R-S-Cysteinylglycine <=> S-Substituted L-cysteine. R-S-Cysteinylglycine + H2O <=> S-Substituted L-cysteine + Glycine (R04951, EC 3.4.11.2). Catalysed by aminopeptidase N: pepN.
* 4-Hydroxy-2-oxoglutarate <=> Glyoxylate. 4-Hydroxy-2-oxoglutarate <=> Pyruvate + Glyoxylate (R00470, EC 4.1.3.42). Catalysed by 2-dehydro-3-deoxyphosphogluconate aldolase / (4S)-4-hydroxy-2-oxoglutarate aldolase: eda.
* ITP <=> IMP. ITP + H2O <=> IMP + Diphosphate (R00720, EC 3.6.1.66). Catalysed by XTP/dITP diphosphohydrolase: rdgB.
* ITP <=> IDP. ATP + IDP <=> ADP + ITP (R00722, EC 2.7.4.6). Catalysed by nucleoside-diphosphate kinase: ndk.
* D-Xylose <=> Xylitol. Xylitol + Oxygen <=> D-Xylose + Hydrogen peroxide (R07152, EC 1.1.3.41). Catalysed by alditol oxidase: ACO229_22230.
* O-Acetyl-L-homoserine <=> L-Homoserine. Acetyl-CoA + L-Homoserine <=> CoA + O-Acetyl-L-homoserine (R01776, EC 2.3.1.31). Catalysed by homoserine O-acetyltransferase/O-succinyltransferase: metX.
* Nicotinamide D-ribonucleotide <=> NAD+. NAD+ + H2O <=> AMP + Nicotinamide D-ribonucleotide (R00103, EC 3.6.1.22). Catalysed by NAD+ diphosphatase: nudC.
* Nicotinamide D-ribonucleotide <=> NAD+. ATP + Nicotinamide D-ribonucleotide <=> Diphosphate + NAD+ (R00137, EC 2.7.7.18). Catalysed by nicotinate-nucleotide adenylyltransferase: nadD.
* L-Rhamnose <=> L-Rhamnulose (R02437, EC 5.3.1.14). Catalysed by L-rhamnose isomerase / sugar isomerase: rhaI (ACO229_19710).
* beta-D-Fructose 6-phosphate <=> alpha-D-Glucose 6-phosphate. alpha-D-Glucose 6-phosphate <=> beta-D-Fructose 6-phosphate (R02740, EC 5.3.1.9). Catalysed by glucose-6-phosphate isomerase: pgi.
* UDP-N-acetylmuramoyl-L-alanine <=> UDP-N-acetylmuramoyl-L-alanyl-D-glutamate. ATP + UDP-N-acetylmuramoyl-L-alanine + D-Glutamate <=> ADP + Orthophosphate + UDP-N-acetylmuramoyl-L-alanyl-D-glutamate (R02783, EC 6.3.2.9). Catalysed by UDP-N-acetylmuramoylalanine--D-glutamate ligase: murD (ACO229_12310).
* XTP <=> Xanthosine 5'-phosphate. XTP + H2O <=> Xanthosine 5'-phosphate + Diphosphate (R02720, EC 3.6.1.66). Catalysed by XTP/dITP diphosphohydrolase: rdgB.
* Pantetheine <=> Pantetheine 4'-phosphate. ATP + Pantetheine <=> ADP + Pantetheine 4'-phosphate (R02971, EC 2.7.1.33). Catalysed by type I pantothenate kinase: coaA.
* 3-Carboxy-cis,cis-muconate <=> 3,4-Dihydroxybenzoate. 3,4-Dihydroxybenzoate + Oxygen <=> 3-Carboxy-cis,cis-muconate (R01631, EC 1.13.11.3). Catalysed by protocatechuate 3,4-dioxygenase, alpha subunit: pcaG (ACO229_06210); protocatechuate 3,4-dioxygenase, beta subunit: pcaH (ACO229_06205).
* Carbamate <=> Carbamoyl phosphate. ATP + Carbamate <=> ADP + Carbamoyl phosphate (R01395, EC 6.3.5.5). Catalysed by carbamoyl-phosphate synthase large subunit: carB; carbamoyl-phosphate synthase small subunit: carA.
* D-Allose 6-phosphate <=> D-Allulose 6-phosphate (R09030, EC 5.3.1.6). Catalysed by ribose 5-phosphate isomerase B: ACO229_07700, ACO229_15255.
* L-Selenocysteine <=> L-Alanine + Hydrogen selenide. L-Selenocysteine + Reduced acceptor <=> Hydrogen selenide + L-Alanine + Acceptor (R03599, EC 4.4.1.16). Catalysed by cysteine desulfurase / selenocysteine lyase: ACO229_11555.
* Aminoacetone <=> Methylglyoxal. Aminoacetone + H2O + Oxygen <=> Methylglyoxal + Ammonia + Hydrogen peroxide (R02529, EC 1.4.3.21). Catalysed by primary-amine oxidase: ACO229_18380.
* Glutaminyl-tRNA <=> L-Glutamyl-tRNA(Gln). Glutaminyl-tRNA + L-Glutamate + Orthophosphate + ADP <=> L-Glutamyl-tRNA(Gln) + L-Glutamine + ATP + H2O (R03905, EC 6.3.5.7). Catalysed by aspartyl-tRNA(Asn)/glutamyl-tRNA(Gln) amidotransferase subunit B: gatB (ACO229_00030); aspartyl-tRNA(Asn)/glutamyl-tRNA(Gln) amidotransferase subunit C: gatC (ACO229_00020).
* alpha-D-Galactosyl-(1->4)-beta-D-galactosyl-(1->4)-beta-D-glucosyl-(1<->1)-ceramide <=> Lactosylceramide. alpha-D-Galactosyl-(1->4)-beta-D-galactosyl-(1->4)-beta-D-glucosyl-(1<->1)-ceramide + H2O <=> D-Galactose + Lactosylceramide (R03618, EC 3.2.1.22). Catalysed by alpha-galactosidase: ACO229_04020.
* Selenohomocysteine <=> L-Selenomethionine. Selenohomocysteine + 5-Methyltetrahydropteroyltri-L-glutamate <=> L-Selenomethionine + Tetrahydropteroyltri-L-glutamate (R09365, EC 2.1.1.13, 2.1.1.14). Catalysed by 5-methyltetrahydrofolate--homocysteine methyltransferase: metH; 5-methyltetrahydropteroyltriglutamate--homocysteine methyltransferase: metE.
* (S)-2-Aminobutanoate <=> 2-Oxobutanoate. (S)-2-Aminobutanoate + 2-Oxoglutarate <=> 2-Oxobutanoate + L-Glutamate (R10991, EC 2.6.1.42). Catalysed by branched-chain amino acid aminotransferase: ACO229_00150.

## Other genes on the map
* atpA (ACO229_26220): F-type H+/Na+-transporting ATPase subunit alpha [K02111; EC 7.1.2.2, 7.2.2.1]
* atpD (ACO229_26230): F-type H+/Na+-transporting ATPase subunit beta [K02112; EC 7.1.2.2, 7.2.2.1]
* ctaD (ACO229_03450): cytochrome c oxidase subunit I [K02274; EC 7.1.1.9]
* coxB (ACO229_03445): cytochrome c oxidase subunit II [K02275; EC 7.1.1.9]

## Modules complete in this genome
* Valine/isoleucine biosynthesis, pyruvate => valine / 2-oxobutanoate => isoleucine (M00019)
* Cysteine biosynthesis, serine => cysteine (M00021)
* C10-C20 isoprenoid biosynthesis, bacteria (M00364)
* Histidine biosynthesis, PRPP => histidine (M00026)
* De novo purine biosynthesis, PRPP + glutamine => IMP (M00048)
* Adenine ribonucleotide biosynthesis, IMP => ADP,ATP (M00049)
* Ectoine biosynthesis, aspartate => ectoine (M00033)
* NADH:quinone oxidoreductase, prokaryotes (M00144)
* Citrate cycle, first carbon oxidation, oxaloacetate => 2-oxoglutarate (M00010)
* Citrate cycle, second carbon oxidation, 2-oxoglutarate => oxaloacetate (M00011)
* Glyoxylate cycle (M00012)
* PRPP biosynthesis, ribose-5P => PRPP (M00005)
* Pentose phosphate pathway, oxidative phase, glucose-6P => ribulose-5P (M00006)
* Pentose phosphate pathway, non-oxidative phase, fructose-6P => ribose-5P (M00007)
* Lysine biosynthesis, succinyl-DAP pathway, aspartate => lysine (M00016)
* Coenzyme A biosynthesis, pantothenate => CoA (M00120)
* C5 isoprenoid biosynthesis, non-mevalonate pathway (M00096)
* Assimilatory sulfate reduction, sulfate => H2S (M00176)
* Cytochrome c oxidase, prokaryotes (M00155)
* UDP-Glc biosynthesis, Glc => UDP-Glc (M00549)
* Galactonate degradation, De Ley-Doudoroff pathway, galactonate => glycerate-3P (M00552)
* Isoleucine biosynthesis, threonine => 2-oxobutanoate => isoleucine (M00570)
* F-type ATPase, prokaryotes and chloroplasts (M00157)
* Phosphate acetyltransferase-acetate kinase pathway, acetyl-CoA => acetate (M00579)
* Leucine biosynthesis, 2-oxoisovalerate => 2-oxoisocaproate (M00432)
* Pyruvate oxidation, pyruvate => acetyl-CoA (M00307)
* dTDP-L-Rha biosynthesis, Glc-1P => dTDP-L-Rha (M00793)
* Lipoic acid biosynthesis, plants and bacteria, octanoyl-ACP => dihydrolipoyl-E2/H (M00881)
* Pyrimidine deoxyribonucleotide biosynthesis, UDP => dTTP (M00938)
* UDP-GlcNAc biosynthesis, prokaryotes, Fru-6P => UDP-GlcNAc (M00909)
* Pyridoxal phosphate biosynthesis, R5P + glyceraldehyde-3P + glutamine => pyridoxal-P (M00916)
* UDP-MurNAc biosynthesis, Fru-6P => UDP-MurNAc (M00995)
* Ornithine-ammonia cycle (M00978)
* Methylcitrate cycle (M00982)
* GDP-Man biosynthesis, Fru-6P => GDP-Man (M01000)
